A KEGG organism pathway
Organism: Elizabethkingia anophelis FMS-007 (Prokaryotes > Bacteria > Bacteroidota > Elizabethkingia)
The steps and any description are KEGG's general ones. This genome's genes are matched to them by orthology.

[Reaction sequence 1 (genes listed for only part of it)]
1. L-Methionine => S-Adenosyl-L-methionine. Orthophosphate + Diphosphate + S-Adenosyl-L-methionine <=> ATP + L-Methionine + H2O (R00177, EC 2.5.1.6). Catalysed by S-adenosylmethionine synthetase: M876_16005.
2. S-Adenosyl-L-methionine => S-Adenosyl-L-homocysteine. Reaction R04858. No gene is listed for this step.
3. S-Adenosyl-L-homocysteine => L-Homocysteine. S-Adenosyl-L-homocysteine + H2O <=> Adenosine + L-Homocysteine (R00192, EC 3.13.2.1). Catalysed by adenosylhomocysteinase: M876_06715.
4. L-Serine + L-Homocysteine => L-Cystathionine. L-Serine + L-Homocysteine <=> L-Cystathionine + H2O (R01290, EC 4.2.1.22). Catalysed by cystathionine beta-synthase: M876_03500, M876_10080.

[Reaction sequence 2 (genes listed for only part of it)]
1. Tetrahydrofolate <=> 5,10-Methylenetetrahydrofolate. 5,10-Methylenetetrahydrofolate + Glycine + H2O <=> Tetrahydrofolate + L-Serine (R00945, EC 2.1.2.1). Catalysed by glycine hydroxymethyltransferase: M876_13705.
2. 5,10-Methylenetetrahydrofolate <=> 5,10-Methenyltetrahydrofolate. 5,10-Methylenetetrahydrofolate + NADP+ <=> 5,10-Methenyltetrahydrofolate + NADPH (R01220, EC 1.5.1.5). Catalysed by methylenetetrahydrofolate dehydrogenase (NADP+) / methenyltetrahydrofolate cyclohydrolase: M876_16305.
3. 5,10-Methenyltetrahydrofolate <=> 10-Formyltetrahydrofolate. 5,10-Methenyltetrahydrofolate + H2O <=> 10-Formyltetrahydrofolate + H+ (R01655, EC 3.5.4.9). Catalysed by methylenetetrahydrofolate dehydrogenase (NADP+) / methenyltetrahydrofolate cyclohydrolase: M876_16305.
4. 10-Formyltetrahydrofolate <=> Tetrahydrofolate. Reaction R00943. No gene is listed for this step.

[Further reactions]
- 5-Methyltetrahydrofolate <=> Tetrahydrofolate. 5-Methyltetrahydrofolate + L-Homocysteine <=> Tetrahydrofolate + L-Methionine (R00946, EC 2.1.1.13). Catalysed by 5-methyltetrahydrofolate--homocysteine methyltransferase: M876_15065, M876_15075.
- Tetrahydrofolate <=> 5,10-Methylenetetrahydrofolate. [Protein]-S8-aminomethyldihydrolipoyllysine + Tetrahydrofolate <=> Dihydrolipoylprotein + 5,10-Methylenetetrahydrofolate + Ammonia (R04125, EC 2.1.2.10). Catalysed by glycine cleavage system T protein (aminomethyltransferase): M876_07310.
- 5,10-Methylenetetrahydrofolate <=> Dihydrofolate. dUMP + 5,10-Methylenetetrahydrofolate <=> Dihydrofolate + dTMP (R02101, EC 2.1.1.45). Catalysed by thymidylate synthase: M876_02095.
- Dihydrofolate <=> Tetrahydrofolate. Tetrahydrofolate + NAD+ <=> Dihydrofolate + NADH + H+ (R00936, EC 1.5.1.3). Catalysed by dihydrofolate reductase: M876_14140.
- Dihydrofolate <=> Tetrahydrofolate. Tetrahydrofolate + NADP+ <=> Dihydrofolate + NADPH + H+ (R00939, EC 1.5.1.3). Catalysed by dihydrofolate reductase: M876_14140.
- 5,10-Methylenetetrahydrofolate => 5-Methyltetrahydrofolate. 5-Methyltetrahydrofolate + NAD+ <=> 5,10-Methylenetetrahydrofolate + NADH + H+ (R07168, EC 1.5.1.54). Catalysed by methylenetetrahydrofolate reductase (NADH): M876_15060.
- 5,10-Methenyltetrahydrofolate => Folinic acid. Folinic acid <=> 5,10-Methenyltetrahydrofolate + H2O (R02300, EC 2.1.2.10). Catalysed by glycine cleavage system T protein (aminomethyltransferase): M876_07310.
- Folinic acid => 5,10-Methenyltetrahydrofolate. ATP + Folinic acid + H+ <=> ADP + Orthophosphate + 5,10-Methenyltetrahydrofolate (R02301, EC 6.3.3.2). Catalysed by 5-formyltetrahydrofolate cyclo-ligase: M876_15560.
- 5,10-Methenyltetrahydrofolate => Tetrahydrofolate. 5'-Phosphoribosylglycinamide + 5,10-Methenyltetrahydrofolate + H2O <=> 5'-Phosphoribosyl-N-formylglycinamide + Tetrahydrofolate (R04326, EC 2.1.2.2). Catalysed by phosphoribosylglycinamide formyltransferase 1: M876_06990.
- 10-Formyltetrahydrofolate <=> Tetrahydrofolate. 10-Formyltetrahydrofolate + 5'-Phosphoribosylglycinamide <=> Tetrahydrofolate + 5'-Phosphoribosyl-N-formylglycinamide (R04325, EC 2.1.2.2). Catalysed by phosphoribosylglycinamide formyltransferase 1: M876_06990.
- 10-Formyltetrahydrofolate <=> Tetrahydrofolate. 10-Formyltetrahydrofolate + 1-(5'-Phosphoribosyl)-5-amino-4-imidazolecarboxamide <=> Tetrahydrofolate + 1-(5'-Phosphoribosyl)-5-formamido-4-imidazolecarboxamide (R04560, EC 2.1.2.3). Catalysed by phosphoribosylaminoimidazolecarboxamide formyltransferase / IMP cyclohydrolase: M876_07000.
- Folate => Tetrahydrofolate. Tetrahydrofolate + 2 NAD+ <=> Folate + 2 NADH + 2 H+ (R00937, EC 1.5.1.3). Catalysed by dihydrofolate reductase: M876_14140.
- Folate => Tetrahydrofolate. Tetrahydrofolate + 2 NADP+ <=> Folate + 2 NADPH + 2 H+ (R00940, EC 1.5.1.3). Catalysed by dihydrofolate reductase: M876_14140.
- Folate <=> Dihydrofolate. Dihydrofolate + NAD+ <=> Folate + NADH + H+ (R02235, EC 1.5.1.3). Catalysed by dihydrofolate reductase: M876_14140.
- Folate <=> Dihydrofolate. Dihydrofolate + NADP+ <=> Folate + NADPH + H+ (R02236, EC 1.5.1.3). Catalysed by dihydrofolate reductase: M876_14140.

[Other genes on the map]
- M876_10005: glycine dehydrogenase [K00281; EC 1.4.4.2]
- M876_02805: dihydrolipoamide dehydrogenase [K00382; EC 1.8.1.4]
- M876_09045: dihydrolipoyl dehydrogenase [K00382; EC 1.8.1.4]
- M876_09745: dihydrolipoamide dehydrogenase [K00382; EC 1.8.1.4]
- M876_14260: glycine cleavage system protein H [K02437]

Name of this pathway: One carbon pool by folate - Elizabethkingia anophelis FMS-007
KEGG pathway emn00670
Class: Metabolism > Metabolism of cofactors and vitamins

[Modules complete in this genome]
- Tetrahydrofolate biosynthesis, GTP => THF (M00126)
- Glycine cleavage system (M00621)
